Murein Recycling in an organism or community that the file does not name
Subsystem of SRR9275512.asm1 (Gibbons-Lab/2021_microbiome_course_data), a genome-scale metabolic model of an organism or community that the file does not name. It holds 22 reactions and 9 genes.
The model file names no subsystems; reactions are grouped by the subsystem or pathway that their identifiers have in BiGG, VMH, KEGG or MetaCyc, so a group may be only a fragment of its pathway.

- D-Alanyl-D-alanine + H2O => 2 D-Alanine in the cytosol. D-alanine-D-alanine dipeptidase (EC 3.4.13.22), encoded by k141_31_343.
- L-alanine-L-glutamate + H2O => L-Alanine + L-Glutamate in the cytosol. L-alanyl-gamma-L-glutamate peptidase (EC 3.4.13.18), no gene assigned.
- H2O + Two disacharide linked murein units, tripeptide crosslinked tetrapeptide (A2pm->D-ala) (middle of chain) => Two linked disacharide tetrapeptide and tripeptide murein units (uncrosslinked, middle of chain) in the periplasm. Murein D,D-endopeptidase (murein3px4p) (periplasm), no gene assigned.
- Two linked disacharide tetrapeptide and tripeptide murein units (uncrosslinked, middle of chain) => N-Acetyl-D-glucosamine(anhydrous)N-Acetylmuramyl-tripeptide + N-Acetyl-D-glucosamine(anhydrous)N-Acetylmuramyl-tetrapeptide in the periplasm. Murein lytic transglycosylase (murein4p3p) (periplasm), no gene assigned.
- N-Acetyl-D-glucosamine(anhydrous)N-Acetylmuramyl-tripeptide + H2O => L-alanine-D-glutamate-meso-2,6-diaminoheptanedioate + N-Acetyl-D-glucosamine(anhydrous)N-Acetylmuramic acid in the periplasm. N-Acetyl-D-glucosamine(anhydrous)N-Acetylmuramyl-tripeptide amidase (periplasm), no gene assigned.
- L-alanine-D-glutamate-meso-2,6-diaminoheptanedioate [periplasm] + ATP [cytosol] + H2O [cytosol] => L-alanine-D-glutamate-meso-2,6-diaminoheptanedioate [cytosol] + ADP [cytosol] + H+ [cytosol] + Phosphate [cytosol]. Tripeptide (LalaDgluMdap) transport via ABC system (periplasm), encoded by k141_26_121 or (k141_26_121 and k141_26_152 and k141_31_45) or (k141_26_121 and k141_31_45 and k141_31_46) or (k141_26_152 and k141_26_154 and k141_31_45) or (k141_26_152 and k141_31_43 and k141_31_45).
- L-alanine-D-glutamate-meso-2,6-diaminoheptanedioate + ATP + UDP-N-acetylmuramate => ADP + H+ + Phosphate + UDP-N-acetylmuramoyl-L-alanyl-D-gamma-glutamyl-meso-2,6-diaminopimelate in the cytosol. UDP-N-acetylmuramate:L-alanyl-gamma-D-glutamyl-meso-diaminopimelate ligase, encoded by k141_26_113.
- N-Acetyl-D-glucosamine(anhydrous)N-Acetylmuramic acid [periplasm] + H+ [periplasm] => N-Acetyl-D-glucosamine(anhydrous)N-Acetylmuramic acid [cytosol] + H+ [cytosol]. GlcNAc-anhMurNAc transport in via proton symport (periplasm), no gene assigned.
- N-Acetyl-D-glucosamine(anhydrous)N-Acetylmuramic acid + H2O => N-Acetyl-D-glucosamine + 1,6-anhydrous-N-Acetylmuramate in the cytosol. N-Acetyl-D-glucosamine(anhydrous)N-Acetylmuramyl beta -1,4-N-acetylglucosaminidase, encoded by k141_40_30.
- N-Acetyl-D-glucosamine + ATP => N-Acetyl-D-glucosamine 6-phosphate + ADP + H+ in the cytosol. N-acetylglucosamine kinase (EC 2.7.1.59), no gene assigned.
- 1,6-anhydrous-N-Acetylmuramate + ATP + H2O => N-acetylmuramate 6-phosphate + ADP + H+ in the cytosol. 1,6-anhydrous-N-Acetylmuramate kinase, no gene assigned.
- N-Acetyl-D-glucosamine(anhydrous)N-Acetylmuramyl-tripeptide [periplasm] + H+ [periplasm] => N-Acetyl-D-glucosamine(anhydrous)N-Acetylmuramyl-tripeptide [cytosol] + H+ [cytosol]. GlcNAc-anhMurNAc tripeptide transport in via proton symport (periplasm), no gene assigned.
- N-Acetyl-D-glucosamine(anhydrous)N-Acetylmuramyl-tripeptide + H2O => N-Acetyl-D-glucosamine + 1,6-anhydrous-N-Acetylmuramyl-tripeptide in the cytosol. N-Acetyl-D-glucosamine(anhydrous)N-Acetylmuramyl-tripeptide beta -1,4-N-acetylglucosaminidase, encoded by k141_40_30.
- 1,6-anhydrous-N-Acetylmuramyl-tripeptide + H2O => L-alanine-D-glutamate-meso-2,6-diaminoheptanedioate + 1,6-anhydrous-N-Acetylmuramate in the cytosol. Anhydrous-N-Acetylmuramyl-tripeptide amidase, no gene assigned.
- N-Acetyl-D-glucosamine(anhydrous)N-Acetylmuramyl-tetrapeptide + H2O => L-alanine-D-glutamate-meso-2,6-diaminoheptanedioate-D-alanine + N-Acetyl-D-glucosamine(anhydrous)N-Acetylmuramic acid in the periplasm. N-Acetyl-D-glucosamine(anhydrous)N-Acetylmuramyl-tetrapeptide amidase (periplasm), no gene assigned.
- L-alanine-D-glutamate-meso-2,6-diaminoheptanedioate-D-alanine [periplasm] + ATP [cytosol] + H2O [cytosol] => L-alanine-D-glutamate-meso-2,6-diaminoheptanedioate-D-alanine [cytosol] + ADP [cytosol] + H+ [cytosol] + Phosphate [cytosol]. Tetrapeptide (LalaDgluMdapDala) transport via ABC system (periplasm), encoded by k141_26_121 or (k141_26_121 and k141_26_152 and k141_31_45) or (k141_26_121 and k141_31_45 and k141_31_46) or (k141_26_152 and k141_26_154 and k141_31_45) or (k141_26_152 and k141_31_43 and k141_31_45).
- L-alanine-D-glutamate-meso-2,6-diaminoheptanedioate-D-alanine + ATP + UDP-N-acetylmuramate => ADP + H+ + Phosphate + UDP-N-acetylmuramoyl-L-alanyl-D-gamma-glutamyl-meso-2,6-diaminopimelate-D-alanine in the cytosol. UDP-N-acetylmuramate:L-alanyl-gamma-D-glutamyl-meso-diaminopimelate-D-alanine ligase, encoded by k141_26_113.
- H2O + UDP-N-acetylmuramoyl-L-alanyl-D-gamma-glutamyl-meso-2,6-diaminopimelate-D-alanine => D-Alanine + UDP-N-acetylmuramoyl-L-alanyl-D-gamma-glutamyl-meso-2,6-diaminopimelate in the cytosol. UDP-N-acetylmuramoyl-L-alanyl-D-gamma-glutamyl-meso-2,6-diaminopimelate-D-alanine L,D-carboxypeptidase, no gene assigned.
- N-Acetyl-D-glucosamine(anhydrous)N-Acetylmuramyl-tetrapeptide [periplasm] + H+ [periplasm] => N-Acetyl-D-glucosamine(anhydrous)N-Acetylmuramyl-tetrapeptide [cytosol] + H+ [cytosol]. GlcNAc-anhMurNAc tetrapeptide transport in via proton symport (periplasm), no gene assigned.
- N-Acetyl-D-glucosamine(anhydrous)N-Acetylmuramyl-tetrapeptide + H2O => N-Acetyl-D-glucosamine + 1,6-anhydrous-N-Acetylmuramyl-tetrapeptide in the cytosol. N-Acetyl-D-glucosamine(anhydrous)N-Acetylmuramyl-tetrapeptide beta -1,4-N-acetylglucosaminidase, encoded by k141_40_30.
- 1,6-anhydrous-N-Acetylmuramyl-tetrapeptide + H2O => L-alanine-D-glutamate-meso-2,6-diaminoheptanedioate-D-alanine + 1,6-anhydrous-N-Acetylmuramate in the cytosol. Anhydrous-N-Acetylmuramyl-tetrapeptide amidase, no gene assigned.
- H2O + Two disacharide linked murein units, pentapeptide corsslinked tripeptide (A2pm->A2pm) (middle of chain) => Two linked disacharide pentapeptide and tripeptide murein units (uncrosslinked, middle of chain) in the periplasm. Murein L,D-endopeptidase (murein5px3p) (periplasm), no gene assigned.

Genes: k141_26_121, k141_26_152, k141_31_45, k141_31_46, k141_26_154, k141_31_43, k141_40_30, k141_31_343, k141_26_113